MetaCyc:thiamine diphosphate biosynthesis IV (eukaryotes) in Arabidopsis thaliana
Subsystem of Model Exported from COBRA Toolbox (emilpaulitz/PCM), a genome-scale metabolic model of Arabidopsis thaliana. It holds 4 reactions and 2 genes.

1. 2-methyl-4-amino-5-hydroxymethylpyrimidine-diphosphate:2-(2-carboxy-4-methylthiazol-5-yl)ethyl phosphate 2-methyl-4-aminopyrimidine-5-methenyltransferase, EC 2.5.1.3
   4-Amino-5-hydroxymethyl-2-methylpyrimidine diphosphate + 2-(2-Carboxy-4-methylthiazol-5-yl)ethyl phosphate <-> CO2, carbon dioxide + Diphosphate, Pyrophosphate + H+, proton + Thiamin monophosphate  (chloroplast)
   Genes: TH1 [At1g22940]

2. 2-methyl-4-amino-5-hydroxymethylpyrimidine-diphosphate:4-methyl-5-(2-phosphoethyl)-thiazole 2-methyl-4-aminopyridine-5-methenyltransferase, EC 2.5.1.3
   H+, proton + 4-Amino-5-hydroxymethyl-2-methylpyrimidine diphosphate + 4-Methyl-5-(2-phosphooxyethyl)thiazole -> Diphosphate, Pyrophosphate + Thiamin monophosphate  (chloroplast)
   Genes: TH1 [At1g22940]
   Note: Imported from aragem model, gpr from Uniprot

3. thiamin monophosphate phosphohydrolase, EC 3.1.3.1, 3.1.3.100, 3.1.3.2
   H2O, water + Thiamin monophosphate -> Orthophosphate + Thiamine  (chloroplast)
   Note: Imported from aragem model, gpr from Uniprot

4. ATP:thiamine diphosphotransferase, EC 2.7.6.2
   Adenosine 5-triphosphate + Thiamine -> Adenosine 5-monophosphate + ThPP, Thiamine pyrophosphate + H+, proton  (chloroplast)
   Genes: GRMZM2G031461_T01.CDS
   Note: Evidence and GPR from Uniprot or BRENDA

Genes: TH1, GRMZM2G031461_T01.CDS